A KEGG organism pathway
Organism: Burkholderia sp. KJ006 (Prokaryotes > Bacteria > Betaproteobacteria > Burkholderia)
The steps and any description are KEGG's general ones. This genome's genes are matched to them by orthology.

Reaction sequence 1:
1. Sulfate => Adenylyl sulfate. ATP + Sulfate <=> Diphosphate + Adenylyl sulfate (R00529, EC 2.7.7.4). Catalysed by sulfate adenylyltransferase subunit 1: MYA_2242; sulfate adenylyltransferase subunit 2: MYA_2243.
2. Adenylyl sulfate => 3'-Phosphoadenylyl sulfate. ATP + Adenylyl sulfate <=> ADP + 3'-Phosphoadenylyl sulfate (R00509, EC 2.7.1.25). Catalysed by adenylylsulfate kinase: MYA_0675.
3. 3'-Phosphoadenylyl sulfate => Sulfite. Thioredoxin + 3'-Phosphoadenylyl sulfate <=> Thioredoxin disulfide + Sulfite + Adenosine 3',5'-bisphosphate (R02021, EC 1.8.4.8). Catalysed by phosphoadenosine phosphosulfate reductase: MYA_2244.
4. Sulfite => Hydrogen sulfide. Hydrogen sulfide + 3 NADP+ + 3 H2O <=> Sulfite + 3 NADPH + 3 H+ (R00858, EC 1.8.1.2). Catalysed by sulfite reductase (NADPH) flavoprotein alpha-component: MYA_4174; sulfite reductase (NADPH) hemoprotein beta-component: MYA_2246.

Other genes on the map:
- MYA_5018: hypothetical protein [K16937; EC 1.8.5.2]

This pathway is Sulfur cycle - Burkholderia sp. KJ006.
KEGG pathway buk01320
Class: Pathway map

Sulfur is one of the six most common chemical elements CHNOPS that constitute living organisms. This map shows a biogeochemical cycle of sulfur compounds and how different microorganisms are responsible for chemical transformations under different environments including atmospheric, hydrospheric and lithospheric environments. Details of chemical reactions and responsible enzymes are shown in map00920 for Sulfur metabolism. Here chemical transformations are represented by KEGG modules, including sulfur reduction from elemental sulfur to hydrogen sulfide by sulfur-reducing bacteria and archaea, sulfide oxidation from hydrogen sulfide to elemental sulfur by sulfur-oxidizing phototrophs, sulfur oxidataion from thiosulfate to sulfate by sulfur-oxidizing chemotrophs, dissimilatory sulfate reduction by sulfate-reducing bacteria and archaea, and assimilatory sulfate reduction by both prokaryotes and eukaryotes excluding animals.

Modules complete in this genome:
- Assimilatory sulfate reduction, sulfate => H2S (M00176)
